Transport, Inner Membrane in Pseudothermotoga caldifontis AZM44c09
Subsystem of KBase model GCF_000828655.1, a genome-scale metabolic model of Pseudothermotoga caldifontis AZM44c09. It holds 20 reactions and 52 genes.
The model file names no subsystems; reactions are grouped by the subsystem or pathway that their identifiers have in BiGG, VMH, KEGG or MetaCyc, so a group may be only a fragment of its pathway.

1. Cob(1)alamin transport via ABC system, EC 3.6.3.33
   H2O [cytosol] + ATP [cytosol] + Cbl [extracellular space] => ADP [cytosol] + Phosphate [cytosol] + H+ [cytosol] + Cbl [cytosol]
   Genes: TSP01S_RS08040 and TSP01S_RS08035

2. ATP phosphohydrolase (glycerol-3-phosphate-importing), EC 3.6.3.20, 7.6.2.j
   H2O [cytosol] + ATP [cytosol] + Glycerol-3-phosphate [extracellular space] => ADP [cytosol] + Phosphate [cytosol] + H+ [cytosol] + Glycerol-3-phosphate [cytosol]
   Genes: TSP01S_RS01925

3. Na+/glutamate symport
   L-Glutamate [extracellular space] + Na+ [extracellular space] <=> L-Glutamate [cytosol] + Na+ [cytosol]
   Genes: TSP01S_RS01880 or TSP01S_RS02145

4. nonpolar-amino-acid-transporting ATPase, EC 3.6.3.22
   H2O [cytosol] + ATP [cytosol] + L-Leucine [extracellular space] => ADP [cytosol] + Phosphate [cytosol] + H+ [cytosol] + L-Leucine [cytosol]
   Genes: (TSP01S_RS05710 and TSP01S_RS05730 and TSP01S_RS09515 and TSP01S_RS05160 and TSP01S_RS08675) or (TSP01S_RS09535 and TSP01S_RS05720 and TSP01S_RS05140 and TSP01S_RS08695) or (TSP01S_RS05740 and TSP01S_RS09525 and TSP01S_RS05700 and TSP01S_RS08685 and TSP01S_RS05150) or (TSP01S_RS05725 and TSP01S_RS08680 and TSP01S_RS05705 and TSP01S_RS05155 and TSP01S_RS09520) or (TSP01S_RS08690 and TSP01S_RS09530 and TSP01S_RS05695 and TSP01S_RS05735 and TSP01S_RS05145)

5. arginine/ornithine antiporter
   L-Arginine [extracellular space] + Ornithine [cytosol] <=> L-Arginine [cytosol] + Ornithine [extracellular space]
   Genes: TSP01S_RS02095

6. ATP phosphohydrolase (taurine-importing), EC 3.6.3.36, 3.A.1.17.-
   H2O [cytosol] + ATP [cytosol] + Taurine [extracellular space] => ADP [cytosol] + Phosphate [cytosol] + H+ [cytosol] + Taurine [cytosol]
   Genes: TSP01S_RS03325

7. 3-phenylpropionate transport via proton symport, reversible
   H+ [extracellular space] + Phenylpropanoate [extracellular space] <=> H+ [cytosol] + Phenylpropanoate [cytosol]
   Genes: TSP01S_RS03100

8. L-arabinose transport via ABC system
   H2O [cytosol] + ATP [cytosol] + L-Arabinose [extracellular space] => ADP [cytosol] + Phosphate [cytosol] + H+ [cytosol] + L-Arabinose [cytosol]
   Genes: TSP01S_RS01415 or (TSP01S_RS00710 and TSP01S_RS08045)

9. ATP phosphohydrolase (disaccharide-importing), EC 3.6.3.18
   H2O [cytosol] + ATP [cytosol] + Amylotriose [extracellular space] => ADP [cytosol] + Phosphate [cytosol] + H+ [cytosol] + Amylotriose [cytosol]
   Genes: TSP01S_RS00840 and TSP01S_RS02790 and TSP01S_RS08045 and TSP01S_RS00710 and TSP01S_RS02785 and TSP01S_RS01410 and TSP01S_RS01280 and TSP01S_RS02795

10. Maltose-ABC transport, EC 3.6.3.18, 3.6.3.19, 3.A.1.1.-
   H2O [cytosol] + ATP [cytosol] + Maltose [extracellular space] => ADP [cytosol] + Phosphate [cytosol] + H+ [cytosol] + Maltose [cytosol]
   Genes: (TSP01S_RS00710 and TSP01S_RS08045) or TSP01S_RS01415 or (TSP01S_RS00710 and TSP01S_RS08045) or (TSP01S_RS00840 and TSP01S_RS02790 and TSP01S_RS02785 and TSP01S_RS01410 and TSP01S_RS01280 and TSP01S_RS02795)

11. acetoacetate transport via proton symport
   H+ [extracellular space] + Acetoacetate [extracellular space] <=> H+ [cytosol] + Acetoacetate [cytosol]
   Genes: TSP01S_RS07700

12. Butyrate transport via proton symport, reversible
   H+ [extracellular space] + Butyrate [extracellular space] <=> H+ [cytosol] + Butyrate [cytosol]
   Genes: TSP01S_RS07700

13. formate transport in via proton symport
   Formate [extracellular space] + H+ [extracellular space] <=> Formate [cytosol] + H+ [cytosol]
   Genes: TSP01S_RS00120

14. monosaccharide-transporting ATPase, EC 3.6.3.17
   H2O [cytosol] + ATP [cytosol] + D-Ribose [extracellular space] => ADP [cytosol] + Phosphate [cytosol] + H+ [cytosol] + D-Ribose [cytosol]
   Genes: TSP01S_RS02335 and TSP01S_RS02340 and TSP01S_RS02985 and TSP01S_RS09025 and TSP01S_RS02995 and TSP01S_RS09410 and TSP01S_RS06510

15. maltohexaose transport via ABC system
   H2O [cytosol] + ATP [cytosol] + Maltohexaose [extracellular space] => ADP [cytosol] + Phosphate [cytosol] + H+ [cytosol] + Maltohexaose [cytosol]
   Genes: TSP01S_RS02790 or (TSP01S_RS00840 and TSP01S_RS01280 and TSP01S_RS02795) or (TSP01S_RS00710 and TSP01S_RS08045) or (TSP01S_RS01410 and TSP01S_RS02785)

16. nonpolar-amino-acid-transporting ATPase, EC 3.6.3.22
   H2O [cytosol] + ATP [cytosol] + L-Isoleucine [extracellular space] => ADP [cytosol] + Phosphate [cytosol] + H+ [cytosol] + L-Isoleucine [cytosol]
   Genes: (TSP01S_RS05710 and TSP01S_RS05730 and TSP01S_RS09515 and TSP01S_RS05160 and TSP01S_RS08675) or (TSP01S_RS09535 and TSP01S_RS08695 and TSP01S_RS05720 and TSP01S_RS05140) or (TSP01S_RS05740 and TSP01S_RS05700 and TSP01S_RS09525 and TSP01S_RS08685 and TSP01S_RS05150) or (TSP01S_RS05725 and TSP01S_RS08680 and TSP01S_RS05705 and TSP01S_RS05155 and TSP01S_RS09520) or (TSP01S_RS08690 and TSP01S_RS09530 and TSP01S_RS05695 and TSP01S_RS05735 and TSP01S_RS05145)

17. ATP phosphohydrolase (polar-amino-acid-importing), EC 3.6.3.21, 7.4.2.1
   H2O [cytosol] + ATP [cytosol] + L-Glutamine [extracellular space] => ADP [cytosol] + Phosphate [cytosol] + L-Glutamine [cytosol] + H+ [cytosol]
   Genes: TSP01S_RS06815 and TSP01S_RS06825

18. nonpolar-amino-acid-transporting ATPase, EC 3.6.3.22
   H2O [cytosol] + ATP [cytosol] + L-Valine [extracellular space] => ADP [cytosol] + Phosphate [cytosol] + H+ [cytosol] + L-Valine [cytosol]
   Genes: (TSP01S_RS05710 and TSP01S_RS05730 and TSP01S_RS09515 and TSP01S_RS05160 and TSP01S_RS08675) or (TSP01S_RS09535 and TSP01S_RS05720 and TSP01S_RS05140 and TSP01S_RS08695) or (TSP01S_RS05740 and TSP01S_RS05700 and TSP01S_RS09525 and TSP01S_RS08685 and TSP01S_RS05150) or (TSP01S_RS05725 and TSP01S_RS05155 and TSP01S_RS05705 and TSP01S_RS08680 and TSP01S_RS09520) or (TSP01S_RS08690 and TSP01S_RS09530 and TSP01S_RS05695 and TSP01S_RS05735 and TSP01S_RS05145)

19. D-Glucose-ABC transport, EC 7.5.2.-
   H2O [cytosol] + ATP [cytosol] + D-Glucose [extracellular space] => ADP [cytosol] + Phosphate [cytosol] + D-Glucose [cytosol] + H+ [cytosol]
   Genes: TSP01S_RS01415 or (TSP01S_RS00710 and TSP01S_RS08045)

20. manganese transport in via proton symport, EC 2.A.55.-.-
   Mn2+ [extracellular space] + H+ [extracellular space] => Mn2+ [cytosol] + H+ [cytosol]

Genes: TSP01S_RS08040, TSP01S_RS08035, TSP01S_RS01925, TSP01S_RS01880, TSP01S_RS02145, TSP01S_RS05710, TSP01S_RS05730, TSP01S_RS09515, TSP01S_RS05160, TSP01S_RS08675, TSP01S_RS09535, TSP01S_RS05720, TSP01S_RS05140, TSP01S_RS08695, TSP01S_RS05740, TSP01S_RS09525, TSP01S_RS05700, TSP01S_RS08685, TSP01S_RS05150, TSP01S_RS05725, TSP01S_RS08680, TSP01S_RS05705, TSP01S_RS05155, TSP01S_RS09520, TSP01S_RS08690, TSP01S_RS09530, TSP01S_RS05695, TSP01S_RS05735, TSP01S_RS05145, TSP01S_RS02095, TSP01S_RS03325, TSP01S_RS03100, TSP01S_RS01415, TSP01S_RS00710, TSP01S_RS08045, TSP01S_RS00840, TSP01S_RS02790, TSP01S_RS02785, TSP01S_RS01410, TSP01S_RS01280, TSP01S_RS02795, TSP01S_RS07700, TSP01S_RS00120, TSP01S_RS02335, TSP01S_RS02340, TSP01S_RS02985, TSP01S_RS09025, TSP01S_RS02995, TSP01S_RS09410, TSP01S_RS06510, TSP01S_RS06815, TSP01S_RS06825